Organism: Saccharomyces cerevisiae S288C
Source: YMDB

## Reactions of these enzymes among the pathway's metabolites
1. PA(14:1(11Z)/18:1(11Z)) + Hydrogen Ion + Cytidine triphosphate => Pyrophosphate + CDP-DG(14:1(11Z)/18:1(11Z)); enzyme: Phosphatidate cytidylyltransferase (CDS1), Phosphatidate cytidylyltransferase, mitochondrial (TAM41)
2. CDP-DG(14:1(11Z)/18:1(11Z)) + Glycerol 3-phosphate => PGP(14:1(11Z)/18:1(11Z)) + Hydrogen Ion + Cytidine monophosphate; enzyme: CDP-diacylglycerol--glycerol-3-phosphate 3-phosphatidyltransferase (PGS1)
3. PGP(14:1(11Z)/18:1(11Z)) + Water => Phosphate + PG(14:1(11Z)/18:1(11Z)); enzyme: Phosphatidylglycerophosphatase GEP4, mitochondrial (GEP4)
4. PG(14:1(11Z)/18:1(11Z)) + CDP-DG(18:1(9Z)/22:1(9Z)) => Cytidine monophosphate + Hydrogen Ion + CL(14:1(11Z)/18:1(11Z)/18:1(9Z)/22:1(9Z)); enzyme: Cardiolipin synthase (CRD1)
5. CL(14:1(11Z)/18:1(11Z)/18:1(9Z)/22:1(9Z)) => 1-MLCL(0:0/16:0/16:0/16:0); enzyme: Cld1p (N1P9W4)
6. 2-MLCL(16:0/16:0/16:0/0:0) => CL(14:1(11Z)/18:1(11Z)/18:1(9Z)/22:1(9Z)); enzyme: Taz1p (N1NWI7)

## Proteins
Probable 1-acyl-sn-glycerol-3-phosphate acyltransferase (SLC1, YDL052C, P33333); Glycerol-3-phosphate O-acyltransferase 1 (GPT1, YBL011W, P32784); Glycerol-3-phosphate O-acyltransferase 2 (GPT2, YKR067W, P36148); Lysophospholipid acyltransferase (ALE1, YOR175C, Q08548); CDP-diacylglycerol--glycerol-3-phosphate 3-phosphatidyltransferase (PGS1, YCL004W, P25578); Phosphatidate cytidylyltransferase (CDS1, YBR029C, P38221); Cardiolipin synthase (CRD1, YDL142C, Q07560); Lipase 5 (TGL5, YOR081C, Q12043); Lipase 4 (TGL4, YKR089C, P36165); Phosphatidylglycerophosphatase GEP4, mitochondrial (GEP4, YHR100C, P38812); Taz1p (N1NWI7); Cld1p (N1P9W4); Mitochondrial distribution and morphology protein 35 (MDM35, YKL053C-A, O60200); Mitochondrial distribution and morphology protein 10 (MDM10, YAL010C, P18409); Maintenance of mitochondrial morphology protein 1 (MMM1, YLL006W, P41800); Mitochondrial distribution and morphology protein 34 (MDM34, YGL219C, P53083); Phosphatidate cytidylyltransferase, mitochondrial (TAM41, YGR046W, P53230); Protein UPS1, mitochondrial (UPS1, YLR193C, Q05776); Lysophosphatidic acid:oleoyl-CoA acyltransferase 1 (LOA1, YPR139C, Q06508); Mitochondrial distribution and morphology protein 12 (MDM12, YOL009C, Q92328)

## Metabolites
Coenzyme A; Glycerol 3-phosphate; Pyrophosphate; LPA(16:0/0:0); Cytidine triphosphate; Palmityl-CoA; Dihydroxyacetone phosphate; Cytidine monophosphate; NADPH; NADP; hexadec-2-enoyl-CoA; palmitoyl-CoA; hydron; water; phosphate; PA(16:0/16:1(9Z)); CL(14:1(11Z)/18:1(11Z)/18:1(9Z)/22:1(9Z)); 1-MLCL(0:0/16:0/16:0/16:0); 2-MLCL(16:0/16:0/16:0/0:0); CDP-DG(14:1(11Z)/18:1(11Z)); CDP-DG(18:1(9Z)/22:1(9Z)); PA(14:1(11Z)/18:1(11Z)); PGP(14:1(11Z)/18:1(11Z)); PG(14:1(11Z)/18:1(11Z)); Glycerone phosphate

Pathway: Cardiolipin Biosynthesis CL(14:1(11Z)/18:1(11Z)/18:1(9Z)/22:1(9Z)) (PW010288)